output_orthofinder_from_HS (PaulineGHG/aucomana): pyrimidine deoxyribonucleotides de novo biosynthesis III
Organism: an organism or community that the file does not name
7 reactions and 10 genes.

1. ribonucleoside-diphosphate reductase (CDPREDUCT-RXN)
   CDP + a reduced thioredoxin → dCDP + an oxidized thioredoxin + H2O  (cytosol)
   Genes: (c3228) or (c2776) or (c3229) or (c2777) or (c3348)

2. nucleoside diphosphate kinase (DCDPKIN-RXN)
   dCDP + ATP → dCTP + ADP  (cytosol)
   Genes: c3041

3. appr-1-p processing enzyme domain protein (DTMPKI-RXN)
   ATP + dTMP → ADP + dTDP  (cytosol)
   Genes: (c1370) or (c1309) or (c1348)

4. nucleoside diphosphate kinase (DTDPKIN-RXN)
   dTDP + ATP → dTTP + ADP  (cytosol)
   Genes: c3041

5. ribonucleoside-diphosphate reductase (UDPREDUCT-RXN)
   UDP + a reduced thioredoxin → dUDP + an oxidized thioredoxin + H2O  (cytosol)
   Genes: (c3228) or (c2776) or (c3229) or (c2777) or (c3348)

6. nucleoside diphosphate kinase (DUDPKIN-RXN)
   dUDP + ATP → dUTP + ADP  (cytosol)
   Genes: c3041

7. dUTP diphosphatase (DUTP-PYROP-RXN)
   dUTP + H2O → H+ + dUMP + diphosphate  (cytosol)
   Genes: c4464

Genes: c3228, c2776, c3229, c2777, c3348, c3041, c1370, c1309, c1348, c4464